Lipopolysaccharide Biosynthesis / Recycling in an organism or community that the file does not name
Subsystem of Methylacidiphylum fumariolicum Pic - GEMv1.0.2 (asaldivar93/teaching_m_models), a genome-scale metabolic model of an organism or community that the file does not name. It holds 13 reactions and 11 genes.
The model file names no subsystems; reactions are grouped by the subsystem or pathway that their identifiers have in BiGG, VMH, KEGG or MetaCyc, so a group may be only a fragment of its pathway.

reaction | equation | compartment | EC | gene rule | PMID
KDOPS: 3-deoxy -D-manno-octulosonic -acid 8-phosphate synthase | D-arabinofuranose 5-phosphate + phosphoenolpyruvate + H2O → 3-deoxy-D-manno-octulosonate 8-phosphate + phosphate | cytosol | 2.5.1.55 | kdsA | -
KDOPP: 3-deoxy-manno-octulosonate-8-phosphatase | 3-deoxy-D-manno-octulosonate 8-phosphate + H2O ⇌ 3-deoxy-alpha-D-manno-2-octulosonate + phosphate | cytosol | 3.1.3.45 | - | -
KDOCT2: 3-deoxy-manno-octulosonate cytidylyltransferase | CTP + 3-deoxy-alpha-D-manno-2-octulosonate ⇌ CMP-3-deoxy-beta-D-manno-octulosonate + diphosphate | cytosol | 2.7.7.38 | kdsB | -
MOAT: 3-deoxy-D-manno-octulosonic acid transferase | CMP-3-deoxy-beta-D-manno-octulosonate + lipid IVA (E. coli) ⇌ CMP + alpha-Kdo-(2->6)-lipid IVA (E. coli) + H+ | cytosol | 2.4.99.12 | KZZ20_RS07580 | -
MOAT2: 3-deoxy-D-manno-octulosonic acid transferase | CMP-3-deoxy-beta-D-manno-octulosonate + alpha-Kdo-(2->6)-lipid IVA (E. coli) ⇌ CMP + alpha-Kdo-(2->4)-alpha-Kdo-(2->6)-lipid IVA (E. coli) + H+ | cytosol | 2.4.99.13 | KZZ20_RS07580 | -
UAGAAT: UDP-N-acetylglucosamine acyltransferase | a (3R)-3-hydroxytetradecanoyl-[acp] + UDP-N-acetyl-alpha-D-glucosamine ⇌ a soluble [acyl-carrier protein] + UDP-3-O-[(3R)-3-hydroxymyristoyl]-N-acetyl-alpha-D-glucosamine | cytosol | 2.3.1.129 | lpxA or lpxA | -
U23GAAT: UDP-3-O-(3-hydroxymyristoyl)glucosamine acyltransferase | a (3R)-3-hydroxytetradecanoyl-[acp] + UDP-3-O-(3-hydroxymyristoyl)-alpha-D-glucosamine ⇌ a soluble [acyl-carrier protein] + UDP-2-N,3-O-bis[(3R)-3-hydroxytetradecanoyl]-alpha-D-glucosamine + H+ | cytosol | 2.3.1.191 | lpxD | -
LPADSS: Lipid A disaccaride synthase | lipid X (E. coli) + UDP-2-N,3-O-bis[(3R)-3-hydroxytetradecanoyl]-alpha-D-glucosamine ⇌ lipid A disaccharide (E. coli) + H+ + UDP | cytosol | 2.4.1.182 | lpxB | -
TDSK: Tetraacyldisaccharide 4'kinase | ATP + lipid A disaccharide (E. coli) ⇌ ADP + lipid IVA (E. coli) + H+ | cytosol | 2.7.1.130 | lpxK | -
USHD: UDP-sugar hydrolase | UDP-2-N,3-O-bis[(3R)-3-hydroxytetradecanoyl]-alpha-D-glucosamine + H2O ⇌ lipid X (E. coli) + 2 H+ + UMP | cytosol | 3.6.1.54 | lpxI | -
UHGADA: UDP-3-O-acetylglucosamine deacetylase | UDP-3-O-[(3R)-3-hydroxymyristoyl]-N-acetyl-alpha-D-glucosamine + H2O ⇌ acetate + UDP-3-O-(3-hydroxymyristoyl)-alpha-D-glucosamine | cytosol | 3.5.1.108 | KZZ20_RS04555 | -
HEPT2: Heptosyltransferase II (LPS core synthesis) | ADP-L-glycero-beta-D-manno-heptose + heptosyl-Kdo2-lipid A ⇌ ADP + (heptosyl)2-Kdo2-lipid A + H+ | cytosol | 2.4.1.- | waaF | -
S7PI: Sedoheptulose 7-phosphate isomerase | D-sedoheptulose 7-phosphate ⇌ D-glycero-D-manno-heptose 7-phosphate | cytosol | 5.3.1.28 | KZZ20_RS07885 | -